Fatty acid biosynthesis in Homo sapiens
Subsystem of ecModel_batch (SysBioChalmers/EnzymeConstrained_humanModels), a genome-scale metabolic model of Homo sapiens. It holds 106 reactions and 18 genes.

- H2O + palmitoyl-CoA → pmet_HMR_0709 in the peroxisome. (arm), encoded by ACOT7 or ACOT2 or PPT1 or ACOT1 or PPT2 or EGFL8.
- pmet_HMR_0709 [peroxisome] + 0.0075075 prot_O00154 [extracellular] → CoA [peroxisome] + H+ [peroxisome] + palmitate [peroxisome]. (No1), encoded by ACOT7.
- 0.0075075 prot_P49753 [extracellular] + pmet_HMR_0709 [peroxisome] → CoA [peroxisome] + H+ [peroxisome] + palmitate [peroxisome]. (No2), encoded by ACOT2.
- pmet_HMR_0709 [peroxisome] + 2.442e-05 prot_P50897 [extracellular] → CoA [peroxisome] + H+ [peroxisome] + palmitate [peroxisome]. (No3), encoded by PPT1.
- pmet_HMR_0709 [peroxisome] + 0.0075075 prot_Q86TX2 [extracellular] → CoA [peroxisome] + H+ [peroxisome] + palmitate [peroxisome]. (No4), encoded by ACOT1.
- pmet_HMR_0709 [peroxisome] + 1.6734e-05 prot_Q9UMR5 [extracellular] → CoA [peroxisome] + H+ [peroxisome] + palmitate [peroxisome]. (No5), encoded by PPT2.
- dodecanoyl-[ACP] [cytosol] + H2O [cytosol] + 6.6138e-11 prot_P49327 [extracellular] → [ACP] [cytosol] + H+ [cytosol] + lauric acid [cytosol]. (No1), encoded by FASN.
- [ACP] [cytosol] + acetyl-CoA [cytosol] + 0.00010288 prot_P49327 [extracellular] → acetyl-[ACP] [cytosol] + CoA [cytosol]. (No1), encoded by FASN.
- [ACP] + malonyl-CoA → pmet_HMR_2151 in the cytosol. (arm), encoded by MCAT or FASN.
- pmet_HMR_2151 [cytosol] + 2.7778e-06 prot_Q8IVS2 [extracellular] → CoA [cytosol] + malonyl-[ACP] [cytosol]. (No1), encoded by MCAT.
- H+ [cytosol] + hexadecanoyl-[ACP] [cytosol] + malonyl-[ACP] [cytosol] + 5.0413e-07 prot_Q9NWU1 [extracellular] → [ACP] [cytosol] + CO2 [cytosol] + 3-Oxostearoyl-ACP [cytosol]. 3-Oxoacyl-Acp Synthase, Mitochondrial Polyunsaturated Fatty Acid Biosynthesis (No1), encoded by OXSM.
- H+ [cytosol] + NADPH [cytosol] + 3-Oxostearoyl-ACP [cytosol] + 8.0585e-07 prot_P49327 [extracellular] → NADP+ [cytosol] + 3-Hydroxystearoyl-ACP [cytosol]. Fatty Acid Synthase Polyunsaturated Fatty Acid Biosynthesis (No1), encoded by FASN.
- 3-Hydroxystearoyl-ACP [cytosol] + 6.6138e-11 prot_P49327 [extracellular] → H2O [cytosol] + (2E)-Octadecenoyl-ACP [cytosol]. Fatty Acid Synthase Polyunsaturated Fatty Acid Biosynthesis (No1), encoded by FASN.
- H+ [cytosol] + NADPH [cytosol] + (2E)-Octadecenoyl-ACP [cytosol] + 8.0585e-07 prot_P49327 [extracellular] → NADP+ [cytosol] + Stearoyl-ACP [cytosol]. Fatty Acid Synthase Polyunsaturated Fatty Acid Biosynthesis (No1), encoded by FASN.
- 0.00010288 prot_P49327 [extracellular] + pmet_HMR_2151 [cytosol] → CoA [cytosol] + malonyl-[ACP] [cytosol]. (No2), encoded by FASN.
- H2O [cytosol] + tetradecanoyl-[ACP] [cytosol] + 6.6138e-11 prot_P49327 [extracellular] → [ACP] [cytosol] + H+ [cytosol] + myristic acid [cytosol]. (No1), encoded by FASN.
- H2O [cytosol] + hexadecanoyl-[ACP] [cytosol] + 6.6138e-11 prot_P49327 [extracellular] → [ACP] [cytosol] + H+ [cytosol] + palmitate [cytosol]. (No1), encoded by FASN.
- H2O [cytosol] + tridecanoyl-[ACP] [cytosol] + 6.6138e-11 prot_P49327 [extracellular] → [ACP] [cytosol] + H+ [cytosol] + tridecylic acid [cytosol]. (No1), encoded by FASN.
- H2O [cytosol] + pentadecanoyl-[ACP] [cytosol] + 6.6138e-11 prot_P49327 [extracellular] → [ACP] [cytosol] + H+ [cytosol] + pentadecylic acid [cytosol]. (No1), encoded by FASN.
- H2O [cytosol] + heptadecanoyl-[ACP] [cytosol] + 6.6138e-11 prot_P49327 [extracellular] → [ACP] [cytosol] + H+ [cytosol] + margaric acid [cytosol]. (No1), encoded by FASN.
- H+ [cytosol] + NADH [cytosol] + O2 [cytosol] + palmitoyl-CoA [cytosol] + 0.00079365 prot_O00767 [extracellular] → 2 H2O [cytosol] + NAD+ [cytosol] + palmitoleoyl-CoA [cytosol]. Palmitoyl Coenzyme A Desaturase (N-C16:0CoA -> N-C16:1CoA) (No1), encoded by SCD.
- H+ + malonyl-CoA + palmitoleoyl-CoA → pmet_RE3241C in the cytosol. RE3241C (arm), encoded by ELOVL5 or ELOVL4 or ELOVL6 or ELOVL2.
- 0.00010288 prot_Q9NYP7 [extracellular] + pmet_RE3241C [cytosol] → CO2 [cytosol] + CoA [cytosol] + 3-Oxo-Cis-9-Octadecenoyl Coenzyme A [cytosol]. RE3241C (No1), encoded by ELOVL5.
- 0.00010288 prot_Q9GZR5 [extracellular] + pmet_RE3241C [cytosol] → CO2 [cytosol] + CoA [cytosol] + 3-Oxo-Cis-9-Octadecenoyl Coenzyme A [cytosol]. RE3241C (No2), encoded by ELOVL4.
- 0.00010288 prot_Q9H5J4 [extracellular] + pmet_RE3241C [cytosol] → CO2 [cytosol] + CoA [cytosol] + 3-Oxo-Cis-9-Octadecenoyl Coenzyme A [cytosol]. RE3241C (No3), encoded by ELOVL6.
- 0.00010288 prot_Q9NXB9 [extracellular] + pmet_RE3241C [cytosol] → CO2 [cytosol] + CoA [cytosol] + 3-Oxo-Cis-9-Octadecenoyl Coenzyme A [cytosol]. RE3241C (No4), encoded by ELOVL2.
- H+ [cytosol] + linolenoyl-CoA [cytosol] + NADH [cytosol] + O2 [cytosol] + 0.0073409 prot_O95864 [extracellular] → (6Z,9Z,12Z,15Z)-octadecatetraenoyl-CoA [cytosol] + 2 H2O [cytosol] + NAD+ [cytosol]. Fatty Acyl Coenzyme A Desaturase (N-C18:2CoA -> N-C18:3CoA) (No1), encoded by FADS2.
- (6Z,9Z,12Z,15Z)-octadecatetraenoyl-CoA + 5 H+ + malonyl-CoA + 4 NADPH + O2 → pmet_FAEL184 in the cytosol. Fatty-Acyl Coenzyme A Elongation (N-C20:4CoA) (arm), encoded by ELOVL5 or ELOVL4 or ELOVL6 or ELOVL2.
- 0.00010288 prot_Q9NYP7 [extracellular] + pmet_FAEL184 [cytosol] → (8Z,11Z,14Z,17Z)-eicosatetraenoyl-CoA [cytosol] + CO2 [cytosol] + CoA [cytosol] + 3 H2O [cytosol] + 4 NADP+ [cytosol]. Fatty-Acyl Coenzyme A Elongation (N-C20:4CoA) (No1), encoded by ELOVL5.
- (8Z,11Z,14Z,17Z)-eicosatetraenoyl-CoA [cytosol] + H+ [cytosol] + NADH [cytosol] + O2 [cytosol] + 0.00079365 prot_O60427 [extracellular] → (5Z,8Z,11Z,14Z,17Z)-eicosapentaenoyl-CoA [cytosol] + 2 H2O [cytosol] + NAD+ [cytosol]. Fatty Acyl Coenzyme A Desaturase (N-C20:4CoA -> N-C20:5CoA) (No1), encoded by FADS1.
- (5Z,8Z,11Z,14Z,17Z)-eicosapentaenoyl-CoA + 5 H+ + malonyl-CoA + 4 NADPH + O2 → pmet_FAEL205 in the cytosol. Fatty-Acyl Coenzyme A Elongation (N-C20:5CoA) (arm), encoded by ELOVL5 or ELOVL4 or ELOVL6 or ELOVL2.
- 0.00010288 prot_Q9NYP7 [extracellular] + pmet_FAEL205 [cytosol] → (7Z,10Z,13Z,16Z,19Z)-docosapentaenoyl-CoA [cytosol] + CO2 [cytosol] + CoA [cytosol] + 3 H2O [cytosol] + 4 NADP+ [cytosol]. Fatty-Acyl Coenzyme A Elongation (N-C20:5CoA) (No1), encoded by ELOVL5.
- 0.00010288 prot_Q9GZR5 [extracellular] + pmet_FAEL205 [cytosol] → (7Z,10Z,13Z,16Z,19Z)-docosapentaenoyl-CoA [cytosol] + CO2 [cytosol] + CoA [cytosol] + 3 H2O [cytosol] + 4 NADP+ [cytosol]. Fatty-Acyl Coenzyme A Elongation (N-C20:5CoA) (No2), encoded by ELOVL4.
- 0.00010288 prot_Q9H5J4 [extracellular] + pmet_FAEL205 [cytosol] → (7Z,10Z,13Z,16Z,19Z)-docosapentaenoyl-CoA [cytosol] + CO2 [cytosol] + CoA [cytosol] + 3 H2O [cytosol] + 4 NADP+ [cytosol]. Fatty-Acyl Coenzyme A Elongation (N-C20:5CoA) (No3), encoded by ELOVL6.
- 0.00010288 prot_Q9NXB9 [extracellular] + pmet_FAEL205 [cytosol] → (7Z,10Z,13Z,16Z,19Z)-docosapentaenoyl-CoA [cytosol] + CO2 [cytosol] + CoA [cytosol] + 3 H2O [cytosol] + 4 NADP+ [cytosol]. Fatty-Acyl Coenzyme A Elongation (N-C20:5CoA) (No4), encoded by ELOVL2.
- 0.00010288 prot_Q9GZR5 [extracellular] + pmet_FAEL184 [cytosol] → (8Z,11Z,14Z,17Z)-eicosatetraenoyl-CoA [cytosol] + CO2 [cytosol] + CoA [cytosol] + 3 H2O [cytosol] + 4 NADP+ [cytosol]. Fatty-Acyl Coenzyme A Elongation (N-C20:4CoA) (No2), encoded by ELOVL4.
- 0.00010288 prot_Q9H5J4 [extracellular] + pmet_FAEL184 [cytosol] → (8Z,11Z,14Z,17Z)-eicosatetraenoyl-CoA [cytosol] + CO2 [cytosol] + CoA [cytosol] + 3 H2O [cytosol] + 4 NADP+ [cytosol]. Fatty-Acyl Coenzyme A Elongation (N-C20:4CoA) (No3), encoded by ELOVL6.
- 0.00010288 prot_Q9NXB9 [extracellular] + pmet_FAEL184 [cytosol] → (8Z,11Z,14Z,17Z)-eicosatetraenoyl-CoA [cytosol] + CO2 [cytosol] + CoA [cytosol] + 3 H2O [cytosol] + 4 NADP+ [cytosol]. Fatty-Acyl Coenzyme A Elongation (N-C20:4CoA) (No4), encoded by ELOVL2.
- H+ [cytosol] + NADH [cytosol] + O2 [cytosol] + stearoyl-CoA [cytosol] + 0.00079365 prot_O00767 [extracellular] → 2 H2O [cytosol] + NAD+ [cytosol] + oleoyl-CoA [cytosol]. Stearoyl Coenzyme A Desaturase (N-C18:0CoA -> N-C18:1CoA) (No1), encoded by SCD.
- H+ [cytosol] + NADH [cytosol] + O2 [cytosol] + oleoyl-CoA [cytosol] + 0.0073409 prot_O95864 [extracellular] → (6Z,9Z)-octadecadienoyl-CoA [cytosol] + 2 H2O [cytosol] + NAD+ [cytosol]. Fatty Acyl Coenzyme A Desaturase (N-C18:1CoA -> N-C18:2CoA) (No1), encoded by FADS2.
- H+ [cytosol] + NADH [cytosol] + O2 [cytosol] + stearoyl-CoA [cytosol] + 0.00079365 prot_O00767 [extracellular] → 2 H2O [cytosol] + NAD+ [cytosol] + 11-Octadecenoyl Coenzyme A [cytosol]. Stearoyl Coenzyme A Desaturase (N-C18:0CoA -> N-C18:1CoA) (No1), encoded by SCD.
- H+ [cytosol] + NADH [cytosol] + O2 [cytosol] + 11-Octadecenoyl Coenzyme A [cytosol] + 0.0073409 prot_O95864 [extracellular] → (6Z,9Z)-octadecadienoyl-CoA [cytosol] + 2 H2O [cytosol] + NAD+ [cytosol]. Fatty Acyl Coenzyme A Desaturase (N-C18:1CoA -> N-C18:2CoA) (No1), encoded by FADS2.
- H+ [cytosol] + NADH [cytosol] + O2 [cytosol] + stearoyl-CoA [cytosol] + 0.00079365 prot_O00767 [extracellular] → (2E)-octadecenoyl-CoA [cytosol] + 2 H2O [cytosol] + NAD+ [cytosol]. Stearoyl Coenzyme A Desaturase (N-C18:0CoA -> N-C18:1CoA) (No1), encoded by SCD.
- (2E)-octadecenoyl-CoA [cytosol] + H+ [cytosol] + NADH [cytosol] + O2 [cytosol] + 0.0073409 prot_O95864 [extracellular] → (6Z,9Z)-octadecadienoyl-CoA [cytosol] + 2 H2O [cytosol] + NAD+ [cytosol]. Fatty Acyl Coenzyme A Desaturase (N-C18:1CoA -> N-C18:2CoA) (No1), encoded by FADS2.
- H+ + linoleoyl-CoA + NADH + O2 → pmet_DESAT18_9 in the cytosol. Fatty Acyl Coenzyme A Desaturase (N-C18:2CoA -> N-C18:3CoA) (arm), encoded by FADS2 or FADS1.
- 0.0073409 prot_O95864 [extracellular] + pmet_DESAT18_9 [cytosol] → gamma-linolenoyl-CoA [cytosol] + 2 H2O [cytosol] + NAD+ [cytosol]. Fatty Acyl Coenzyme A Desaturase (N-C18:2CoA -> N-C18:3CoA) (No1), encoded by FADS2.
- gamma-linolenoyl-CoA + 5 H+ + malonyl-CoA + 4 NADPH + O2 → pmet_FAEL183 in the cytosol. Fatty-Acyl Coenzyme A Elongation (N-C18:3CoA) (arm), encoded by ELOVL5 or ELOVL4 or ELOVL6 or ELOVL2.
- 0.00010288 prot_Q9NYP7 [extracellular] + pmet_FAEL183 [cytosol] → CO2 [cytosol] + CoA [cytosol] + dihomo-gamma-linolenoyl-CoA [cytosol] + 3 H2O [cytosol] + 4 NADP+ [cytosol]. Fatty-Acyl Coenzyme A Elongation (N-C18:3CoA) (No1), encoded by ELOVL5.
- dihomo-gamma-linolenoyl-CoA [cytosol] + H+ [cytosol] + NADH [cytosol] + O2 [cytosol] + 0.00079365 prot_O60427 [extracellular] → arachidonyl-CoA [cytosol] + 2 H2O [cytosol] + NAD+ [cytosol]. Fatty Acyl Coenzyme A Desaturase (N-C20:3CoA -> N-C20:4CoA) (No1), encoded by FADS1.
- arachidonyl-CoA + 5 H+ + malonyl-CoA + 4 NADPH + O2 → pmet_FAEL204 in the cytosol. Fatty-Acyl Coenzyme A Elongation (N-C20:4CoA) (arm), encoded by ELOVL5 or ELOVL4 or ELOVL6 or ELOVL2.
- 0.00010288 prot_Q9NYP7 [extracellular] + pmet_FAEL204 [cytosol] → (7Z,10Z,13Z,16Z)-docosatetraenoyl-CoA [cytosol] + CO2 [cytosol] + CoA [cytosol] + 3 H2O [cytosol] + 4 NADP+ [cytosol]. Fatty-Acyl Coenzyme A Elongation (N-C20:4CoA) (No1), encoded by ELOVL5.
- 0.00010288 prot_Q9GZR5 [extracellular] + pmet_FAEL204 [cytosol] → (7Z,10Z,13Z,16Z)-docosatetraenoyl-CoA [cytosol] + CO2 [cytosol] + CoA [cytosol] + 3 H2O [cytosol] + 4 NADP+ [cytosol]. Fatty-Acyl Coenzyme A Elongation (N-C20:4CoA) (No2), encoded by ELOVL4.
- 0.00010288 prot_Q9H5J4 [extracellular] + pmet_FAEL204 [cytosol] → (7Z,10Z,13Z,16Z)-docosatetraenoyl-CoA [cytosol] + CO2 [cytosol] + CoA [cytosol] + 3 H2O [cytosol] + 4 NADP+ [cytosol]. Fatty-Acyl Coenzyme A Elongation (N-C20:4CoA) (No3), encoded by ELOVL6.
- 0.00010288 prot_Q9NXB9 [extracellular] + pmet_FAEL204 [cytosol] → (7Z,10Z,13Z,16Z)-docosatetraenoyl-CoA [cytosol] + CO2 [cytosol] + CoA [cytosol] + 3 H2O [cytosol] + 4 NADP+ [cytosol]. Fatty-Acyl Coenzyme A Elongation (N-C20:4CoA) (No4), encoded by ELOVL2.
- 0.00010288 prot_Q9GZR5 [extracellular] + pmet_FAEL183 [cytosol] → CO2 [cytosol] + CoA [cytosol] + dihomo-gamma-linolenoyl-CoA [cytosol] + 3 H2O [cytosol] + 4 NADP+ [cytosol]. Fatty-Acyl Coenzyme A Elongation (N-C18:3CoA) (No2), encoded by ELOVL4.
- 0.00010288 prot_Q9H5J4 [extracellular] + pmet_FAEL183 [cytosol] → CO2 [cytosol] + CoA [cytosol] + dihomo-gamma-linolenoyl-CoA [cytosol] + 3 H2O [cytosol] + 4 NADP+ [cytosol]. Fatty-Acyl Coenzyme A Elongation (N-C18:3CoA) (No3), encoded by ELOVL6.
- 0.00010288 prot_Q9NXB9 [extracellular] + pmet_FAEL183 [cytosol] → CO2 [cytosol] + CoA [cytosol] + dihomo-gamma-linolenoyl-CoA [cytosol] + 3 H2O [cytosol] + 4 NADP+ [cytosol]. Fatty-Acyl Coenzyme A Elongation (N-C18:3CoA) (No4), encoded by ELOVL2.
- 0.00079365 prot_O60427 [extracellular] + pmet_DESAT18_9 [cytosol] → gamma-linolenoyl-CoA [cytosol] + 2 H2O [cytosol] + NAD+ [cytosol]. Fatty Acyl Coenzyme A Desaturase (N-C18:2CoA -> N-C18:3CoA) (No2), encoded by FADS1.
- acetyl-CoA [cytosol] + 9 H+ [cytosol] + 3 malonyl-CoA [cytosol] + 6 NADPH [cytosol] + 0.00010288 prot_P49327 [extracellular] → 3 CO2 [cytosol] + 3 CoA [cytosol] + 3 H2O [cytosol] + 6 NADP+ [cytosol] + octanoyl-CoA [cytosol]. Fatty Acyl Coenzyme A Synthase (N-C8:0CoA), Lumped Reaction (No1), encoded by FASN.
- HMA [cytosol] + NADP+ [cytosol] + 6.6138e-11 prot_P49327 [extracellular] → 3-oxotetradecanoyl-[ACP] [cytosol] + H+ [cytosol] + NADPH [cytosol]. (3R)-3-Hydroxytetradecanoyl-[Acyl-Carrier-Protein]:NADP+ Oxidoreductase Fatty Acid Biosynthesis (No1), encoded by FASN.
- H+ + malonyl-CoA + eicosanoyl-CoA + 0.00010684 prot_Q9Y4K0 → CO2 + CoA + 3-oxodocosanoyl-CoA in the extracellular. RE0569E (No1), encoded by LOXL2.
- H+ + malonyl-CoA + palmitoleoyl-CoA → pmet_RE3241R in the endoplasmic reticulum. RE3241R (arm), encoded by ELOVL5 or ELOVL1 or ELOVL6 or ELOVL2.
- 0.00010288 prot_Q9NYP7 [extracellular] + pmet_RE3241R [endoplasmic reticulum] → CO2 [endoplasmic reticulum] + CoA [endoplasmic reticulum] + 3-Oxo-Cis-9-Octadecenoyl Coenzyme A [endoplasmic reticulum]. RE3241R (No1), encoded by ELOVL5.
- H+ [endoplasmic reticulum] + NADPH [endoplasmic reticulum] + 3-Oxo-Cis-9-Octadecenoyl Coenzyme A [endoplasmic reticulum] + 3.8052e-06 prot_Q9BW60 [extracellular] → NADP+ [endoplasmic reticulum] + 3(S)-Hydroxy-Cis-9-Octadecenoyl Coenzyme A [endoplasmic reticulum]. RE3242R (No1), encoded by ELOVL1.
- 3(S)-Hydroxy-Cis-9-Octadecenoyl Coenzyme A [endoplasmic reticulum] + 1.4172e-07 prot_Q9BW60 [extracellular] → H2O [endoplasmic reticulum] + Trans,Cis-2,9-Octadecadienoyl Coenzyme A [endoplasmic reticulum]. RE3243R (No1), encoded by ELOVL1.
- H+ [endoplasmic reticulum] + NADPH [endoplasmic reticulum] + Trans,Cis-2,9-Octadecadienoyl Coenzyme A [endoplasmic reticulum] + 3.8052e-06 prot_Q9BW60 [extracellular] → NADP+ [endoplasmic reticulum] + oleoyl-CoA [endoplasmic reticulum]. RE3244R (No1), encoded by ELOVL1.
- H+ + malonyl-CoA + oleoyl-CoA → pmet_RE3224R in the endoplasmic reticulum. RE3224R (arm), encoded by ELOVL5 or ELOVL1 or ELOVL6 or ELOVL2.
- 0.00010288 prot_Q9NYP7 [extracellular] + pmet_RE3224R [endoplasmic reticulum] → CO2 [endoplasmic reticulum] + CoA [endoplasmic reticulum] + 3-oxo-11-cis-eicosenoyl-CoA [endoplasmic reticulum]. RE3224R (No1), encoded by ELOVL5.
- H+ [endoplasmic reticulum] + NADPH [endoplasmic reticulum] + 3-oxo-11-cis-eicosenoyl-CoA [endoplasmic reticulum] + 3.8052e-06 prot_Q9BW60 [extracellular] → NADP+ [endoplasmic reticulum] + 3(S)-hydroxy-11-cis-eicosenoyl-CoA [endoplasmic reticulum]. RE3227R (No1), encoded by ELOVL1.
- 3(S)-hydroxy-11-cis-eicosenoyl-CoA [endoplasmic reticulum] + 1.4172e-07 prot_Q9BW60 [extracellular] → H2O [endoplasmic reticulum] + trans,cis-2,11-eicosadienoyl-CoA [endoplasmic reticulum]. RE3228R (No1), encoded by ELOVL1.
- H+ [endoplasmic reticulum] + NADPH [endoplasmic reticulum] + trans,cis-2,11-eicosadienoyl-CoA [endoplasmic reticulum] + 3.8052e-06 prot_Q9BW60 [extracellular] → (11Z)-eicosenoyl-CoA [endoplasmic reticulum] + NADP+ [endoplasmic reticulum]. RE3229R (No1), encoded by ELOVL1.
- (11Z)-eicosenoyl-CoA + H+ + malonyl-CoA → pmet_RE3225R in the endoplasmic reticulum. RE3225R (arm), encoded by ELOVL5 or ELOVL1 or ELOVL6 or ELOVL2.
- 0.00010288 prot_Q9NYP7 [extracellular] + pmet_RE3225R [endoplasmic reticulum] → CO2 [endoplasmic reticulum] + CoA [endoplasmic reticulum] + 3-oxo-13cis-docosenoyl-CoA [endoplasmic reticulum]. RE3225R (No1), encoded by ELOVL5.
- H+ [endoplasmic reticulum] + NADPH [endoplasmic reticulum] + 3-oxo-13cis-docosenoyl-CoA [endoplasmic reticulum] + 3.8052e-06 prot_Q9BW60 [extracellular] → NADP+ [endoplasmic reticulum] + 3(S)-hydroxy-13-cis-docosenoyl-CoA [endoplasmic reticulum]. RE3230R (No1), encoded by ELOVL1.
- 3(S)-hydroxy-13-cis-docosenoyl-CoA [endoplasmic reticulum] + 1.4172e-07 prot_Q9BW60 [extracellular] → H2O [endoplasmic reticulum] + trans,cis-2,13-docosadienoyl-CoA [endoplasmic reticulum]. RE3231R (No1), encoded by ELOVL1.
- H+ [endoplasmic reticulum] + NADPH [endoplasmic reticulum] + trans,cis-2,13-docosadienoyl-CoA [endoplasmic reticulum] + 3.8052e-06 prot_Q9BW60 [extracellular] → (13Z)-docosenoyl-CoA [endoplasmic reticulum] + NADP+ [endoplasmic reticulum]. RE3232R (No1), encoded by ELOVL1.
- (13Z)-docosenoyl-CoA + H+ + malonyl-CoA → pmet_RE3226R in the endoplasmic reticulum. RE3226R (arm), encoded by ELOVL5 or ELOVL1 or ELOVL6 or ELOVL2.
- 0.00010288 prot_Q9NYP7 [extracellular] + pmet_RE3226R [endoplasmic reticulum] → CO2 [endoplasmic reticulum] + CoA [endoplasmic reticulum] + 3-oxo-cis-15-tetracosaenoyl-CoA [endoplasmic reticulum]. RE3226R (No1), encoded by ELOVL5.
- H+ [endoplasmic reticulum] + NADPH [endoplasmic reticulum] + 3-oxo-cis-15-tetracosaenoyl-CoA [endoplasmic reticulum] + 3.8052e-06 prot_Q9BW60 [extracellular] → NADP+ [endoplasmic reticulum] + 3(S)-hydroxy-cis-15-tetracosaenoyl-CoA [endoplasmic reticulum]. RE3234R (No1), encoded by ELOVL1.
- 3(S)-hydroxy-cis-15-tetracosaenoyl-CoA [endoplasmic reticulum] + 1.4172e-07 prot_Q9BW60 [extracellular] → H2O [endoplasmic reticulum] + trans,cis-2,15-tetracosadienoyl-CoA [endoplasmic reticulum]. RE3235R (No1), encoded by ELOVL1.
- H+ [endoplasmic reticulum] + NADPH [endoplasmic reticulum] + trans,cis-2,15-tetracosadienoyl-CoA [endoplasmic reticulum] + 3.8052e-06 prot_Q9BW60 [extracellular] → (15Z)-tetracosenoyl-CoA [endoplasmic reticulum] + NADP+ [endoplasmic reticulum]. RE3236R (No1), encoded by ELOVL1.
- (15Z)-tetracosenoyl-CoA [endoplasmic reticulum] + NADP+ [endoplasmic reticulum] + 1.4172e-07 prot_Q9BW60 [extracellular] → H+ [endoplasmic reticulum] + NADPH [endoplasmic reticulum] + trans,cis-2,15-tetracosadienoyl-CoA [endoplasmic reticulum]. RE3236R (reversible) (No1), encoded by ELOVL1.
- H2O [endoplasmic reticulum] + trans,cis-2,15-tetracosadienoyl-CoA [endoplasmic reticulum] + 1.4172e-07 prot_Q9BW60 [extracellular] → 3(S)-hydroxy-cis-15-tetracosaenoyl-CoA [endoplasmic reticulum]. RE3235R (reversible) (No1), encoded by ELOVL1.
- NADP+ [endoplasmic reticulum] + 3(S)-hydroxy-cis-15-tetracosaenoyl-CoA [endoplasmic reticulum] + 1.4172e-07 prot_Q9BW60 [extracellular] → H+ [endoplasmic reticulum] + NADPH [endoplasmic reticulum] + 3-oxo-cis-15-tetracosaenoyl-CoA [endoplasmic reticulum]. RE3234R (reversible) (No1), encoded by ELOVL1.
- 0.00010288 prot_Q9BW60 [extracellular] + pmet_RE3226R [endoplasmic reticulum] → CO2 [endoplasmic reticulum] + CoA [endoplasmic reticulum] + 3-oxo-cis-15-tetracosaenoyl-CoA [endoplasmic reticulum]. RE3226R (No2), encoded by ELOVL1.
- 0.00010288 prot_Q9H5J4 [extracellular] + pmet_RE3226R [endoplasmic reticulum] → CO2 [endoplasmic reticulum] + CoA [endoplasmic reticulum] + 3-oxo-cis-15-tetracosaenoyl-CoA [endoplasmic reticulum]. RE3226R (No3), encoded by ELOVL6.
- 0.00010288 prot_Q9NXB9 [extracellular] + pmet_RE3226R [endoplasmic reticulum] → CO2 [endoplasmic reticulum] + CoA [endoplasmic reticulum] + 3-oxo-cis-15-tetracosaenoyl-CoA [endoplasmic reticulum]. RE3226R (No4), encoded by ELOVL2.
- (13Z)-docosenoyl-CoA [endoplasmic reticulum] + NADP+ [endoplasmic reticulum] + 1.4172e-07 prot_Q9BW60 [extracellular] → H+ [endoplasmic reticulum] + NADPH [endoplasmic reticulum] + trans,cis-2,13-docosadienoyl-CoA [endoplasmic reticulum]. RE3232R (reversible) (No1), encoded by ELOVL1.
- H2O [endoplasmic reticulum] + trans,cis-2,13-docosadienoyl-CoA [endoplasmic reticulum] + 1.4172e-07 prot_Q9BW60 [extracellular] → 3(S)-hydroxy-13-cis-docosenoyl-CoA [endoplasmic reticulum]. RE3231R (reversible) (No1), encoded by ELOVL1.
- NADP+ [endoplasmic reticulum] + 3(S)-hydroxy-13-cis-docosenoyl-CoA [endoplasmic reticulum] + 1.4172e-07 prot_Q9BW60 [extracellular] → H+ [endoplasmic reticulum] + NADPH [endoplasmic reticulum] + 3-oxo-13cis-docosenoyl-CoA [endoplasmic reticulum]. RE3230R (reversible) (No1), encoded by ELOVL1.
- 0.00010288 prot_Q9BW60 [extracellular] + pmet_RE3225R [endoplasmic reticulum] → CO2 [endoplasmic reticulum] + CoA [endoplasmic reticulum] + 3-oxo-13cis-docosenoyl-CoA [endoplasmic reticulum]. RE3225R (No2), encoded by ELOVL1.
- 0.00010288 prot_Q9H5J4 [extracellular] + pmet_RE3225R [endoplasmic reticulum] → CO2 [endoplasmic reticulum] + CoA [endoplasmic reticulum] + 3-oxo-13cis-docosenoyl-CoA [endoplasmic reticulum]. RE3225R (No3), encoded by ELOVL6.
- 0.00010288 prot_Q9NXB9 [extracellular] + pmet_RE3225R [endoplasmic reticulum] → CO2 [endoplasmic reticulum] + CoA [endoplasmic reticulum] + 3-oxo-13cis-docosenoyl-CoA [endoplasmic reticulum]. RE3225R (No4), encoded by ELOVL2.
- (11Z)-eicosenoyl-CoA [endoplasmic reticulum] + NADP+ [endoplasmic reticulum] + 1.4172e-07 prot_Q9BW60 [extracellular] → H+ [endoplasmic reticulum] + NADPH [endoplasmic reticulum] + trans,cis-2,11-eicosadienoyl-CoA [endoplasmic reticulum]. RE3229R (reversible) (No1), encoded by ELOVL1.
- H2O [endoplasmic reticulum] + trans,cis-2,11-eicosadienoyl-CoA [endoplasmic reticulum] + 1.4172e-07 prot_Q9BW60 [extracellular] → 3(S)-hydroxy-11-cis-eicosenoyl-CoA [endoplasmic reticulum]. RE3228R (reversible) (No1), encoded by ELOVL1.
- NADP+ [endoplasmic reticulum] + 3(S)-hydroxy-11-cis-eicosenoyl-CoA [endoplasmic reticulum] + 1.4172e-07 prot_Q9BW60 [extracellular] → H+ [endoplasmic reticulum] + NADPH [endoplasmic reticulum] + 3-oxo-11-cis-eicosenoyl-CoA [endoplasmic reticulum]. RE3227R (reversible) (No1), encoded by ELOVL1.
- 0.00010288 prot_Q9BW60 [extracellular] + pmet_RE3224R [endoplasmic reticulum] → CO2 [endoplasmic reticulum] + CoA [endoplasmic reticulum] + 3-oxo-11-cis-eicosenoyl-CoA [endoplasmic reticulum]. RE3224R (No2), encoded by ELOVL1.
- 0.00010288 prot_Q9H5J4 [extracellular] + pmet_RE3224R [endoplasmic reticulum] → CO2 [endoplasmic reticulum] + CoA [endoplasmic reticulum] + 3-oxo-11-cis-eicosenoyl-CoA [endoplasmic reticulum]. RE3224R (No3), encoded by ELOVL6.
- 0.00010288 prot_Q9NXB9 [extracellular] + pmet_RE3224R [endoplasmic reticulum] → CO2 [endoplasmic reticulum] + CoA [endoplasmic reticulum] + 3-oxo-11-cis-eicosenoyl-CoA [endoplasmic reticulum]. RE3224R (No4), encoded by ELOVL2.
- NADP+ [endoplasmic reticulum] + oleoyl-CoA [endoplasmic reticulum] + 0.0037037 prot_Q9BW60 [extracellular] → H+ [endoplasmic reticulum] + NADPH [endoplasmic reticulum] + Trans,Cis-2,9-Octadecadienoyl Coenzyme A [endoplasmic reticulum]. RE3244R (reversible) (No1), encoded by ELOVL1.
- H2O [endoplasmic reticulum] + Trans,Cis-2,9-Octadecadienoyl Coenzyme A [endoplasmic reticulum] + 1.4172e-07 prot_Q9BW60 [extracellular] → 3(S)-Hydroxy-Cis-9-Octadecenoyl Coenzyme A [endoplasmic reticulum]. RE3243R (reversible) (No1), encoded by ELOVL1.
- NADP+ [endoplasmic reticulum] + 3(S)-Hydroxy-Cis-9-Octadecenoyl Coenzyme A [endoplasmic reticulum] + 1.4172e-07 prot_Q9BW60 [extracellular] → H+ [endoplasmic reticulum] + NADPH [endoplasmic reticulum] + 3-Oxo-Cis-9-Octadecenoyl Coenzyme A [endoplasmic reticulum]. RE3242R (reversible) (No1), encoded by ELOVL1.
- 0.00010288 prot_Q9BW60 [extracellular] + pmet_RE3241R [endoplasmic reticulum] → CO2 [endoplasmic reticulum] + CoA [endoplasmic reticulum] + 3-Oxo-Cis-9-Octadecenoyl Coenzyme A [endoplasmic reticulum]. RE3241R (No2), encoded by ELOVL1.
- 0.00010288 prot_Q9H5J4 [extracellular] + pmet_RE3241R [endoplasmic reticulum] → CO2 [endoplasmic reticulum] + CoA [endoplasmic reticulum] + 3-Oxo-Cis-9-Octadecenoyl Coenzyme A [endoplasmic reticulum]. RE3241R (No3), encoded by ELOVL6.
- 0.00010288 prot_Q9NXB9 [extracellular] + pmet_RE3241R [endoplasmic reticulum] → CO2 [endoplasmic reticulum] + CoA [endoplasmic reticulum] + 3-Oxo-Cis-9-Octadecenoyl Coenzyme A [endoplasmic reticulum]. RE3241R (No4), encoded by ELOVL2.
- H+ [cytosol] + myristoyl-CoA [cytosol] + NADH [cytosol] + O2 [cytosol] + 0.0073409 prot_O95864 [extracellular] → 2 H2O [cytosol] + NAD+ [cytosol] + Tetradecenoyl Coenzyme A (N-C14:1) [cytosol]. Desaturation of Myristic Acid to 9-Tetradecenoic Acid (No1), encoded by FADS2.

Genes: ACOT7, ACOT2, PPT1, ACOT1, PPT2, EGFL8, FASN, MCAT, SCD, FADS2, FADS1, ELOVL5, ELOVL4, ELOVL6, ELOVL2, OXSM, LOXL2, ELOVL1